Geraniol degradation in Limosilactobacillus reuteri
Subsystem of Lactobacillus reuteri strain IRT (Tjmoutinho/Lactobacillus), a genome-scale metabolic model of Limosilactobacillus reuteri. It holds 4 reactions and 2 genes.
The model file names no subsystems; reactions are grouped by the subsystem or pathway that their identifiers have in BiGG, VMH, KEGG or MetaCyc, so a group may be only a fragment of its pathway.

- H2O + NAD + Geranial <=> NADH + 2 H+ + Geranic acid in the cytosol. rxn07875 (EC 1.2.1.-, 1.2.1.86), encoded by 1598_.SBML_DOT__peg_._655.
- H2O + NAD + (R)-(+)-Citronellal <=> NADH + 2 H+ + Citronellate in the cytosol. rxn07876 (EC 1.2.1.-), encoded by 1598_.SBML_DOT__peg_._655.
- H2O + NAD + (S)-(-)-Citronellal <=> NADH + 2 H+ + Citronellate in the cytosol. rxn07885 (EC 1.2.1.-), encoded by 1598_.SBML_DOT__peg_._655.
- NAD + 3-Hydroxy-5-methylhex-4-enoyl-CoA <=> NADH + H+ + 5-Methyl-3-oxo-4-hexenoyl-CoA in the cytosol. 3-hydroxy-5-methylhex-4-enoyl-CoA:NAD+ oxidoreductase (EC 1.1.1.35), encoded by 1598_.SBML_DOT__peg_._110.